One subsystem of 657317.3 (emmamglass/Bacterial_Pathogens_GENRE_Database), a genome-scale metabolic model of Agathobacter rectalis M104/1: 7 reactions and 7 genes.
The model file names no subsystems; reactions are grouped by the subsystem or pathway that their identifiers have in BiGG, VMH, KEGG or MetaCyc, so a group may be only a fragment of its pathway.
Gene identifiers with a prefix, such as ert:EUR_21180, appear to be sequence matches in KEGG and can belong to other species.

1. Propane-1,2-diol:NAD+ oxidoreductase, EC 1.1.1.77
   1,2-Propanediol + NAD ⇌ L-Lactaldehyde + NADH + H+  (cytosol)
   Genes: ert:EUR_21180

2. 2-Hydroxybutyrate:NAD+ oxidoreductase, EC 1.1.1.27
   2-Hydroxybutyrate + NAD ⇌ NADH + H+ + 2-Oxobutyrate  (cytosol)
   Genes: ere:EUBREC_2331

3. 2-Oxobutanoate formate lyase, EC 2.3.1.-, 2.3.1.54
   CoA + 2-Oxobutyrate ⇌ Formate + Propionyl-CoA  (cytosol)
   Genes: ere:EUBREC_0469

4. PTAALT-RXN, EC 2.3.1.-, 2.3.1.222, 2.3.1.8
   Propionyl-CoA + Phosphate ⇌ Propionyl phosphate + CoA  (cytosol)
   Genes: era:ERE_16410

5. ATP:propanoate phosphotransferase, EC 2.7.2.1, 2.7.2.15
   Propionate + ATP ⇌ ADP + Propionyl phosphate  (cytosol)
   Genes: ert:EUR_09670

6. Glycerone-Phosphate Phosphate-Lyase (Methylglyoxal-Forming), EC 4.2.3.3
   Glycerone-phosphate → Phosphate + 2-Oxopropanal  (cytosol)
   Genes: ere:EUBREC_1738

7. Malonyl-Coa:Pyruvate Carboxytransferase, EC 2.1.3.1
   Pyruvate + Malonyl-CoA ⇌ Acetyl-CoA + Oxaloacetate  (cytosol)
   Genes: ars:ADJ73_02380

Genes: ert:EUR_21180, ere:EUBREC_2331, ere:EUBREC_1738, era:ERE_16410, ere:EUBREC_0469, ert:EUR_09670, ars:ADJ73_02380

Subsystem: Propanoate metabolism